One subsystem of KBase model GCF_000015885.1, a genome-scale metabolic model of Actinobacillus pleuropneumoniae serovar 5b str. L20: 16 reactions and 17 genes.
The model file names no subsystems; reactions are grouped by the subsystem or pathway that their identifiers have in BiGG, VMH, KEGG or MetaCyc, so a group may be only a fragment of its pathway.

1. ATP:L-aspartate 4-phosphotransferase, EC 2.7.2.4
   ATP + L-Aspartate <-> ADP + 4-Phospho-L-aspartate  (cytosol)
   Genes: APL_RS01280 and APL_RS03700
   KEGG R00480

2. L-Aspartate-4-semialdehyde:NADP+ oxidoreductase (phosphorylating), EC 1.2.1.11
   NADPH + H+ + 4-Phospho-L-aspartate -> NADP + Phosphate + L-Aspartate4-semialdehyde  (cytosol)
   Genes: APL_RS00025 and APL_RS06385
   KEGG R02291

3. L-Homoserine:NAD+ oxidoreductase, EC 1.1.1.3
   NAD + L-Homoserine <-> NADH + H+ + L-Aspartate4-semialdehyde  (cytosol)
   Genes: APL_RS01280
   KEGG R01773

4. L-Homoserine:NADP+ oxidoreductase, EC 1.1.1.3
   NADP + L-Homoserine <-> NADPH + H+ + L-Aspartate4-semialdehyde  (cytosol)
   Genes: APL_RS01280
   KEGG R01775

5. ATP:(R)-glycerate 3-phosphotransferase, EC 2.7.1.31
   ATP + Glycerate <-> ADP + H+ + 3-Phosphoglycerate  (cytosol)
   Genes: APL_RS00735
   KEGG R01514

6. 3-Phospho-D-glycerate:NAD+ 2-oxidoreductase, EC 1.1.1.95
   NAD + 3-Phosphoglycerate <-> NADH + H+ + 3-Phosphonooxypyruvate  (cytosol)
   Genes: APL_RS07665
   KEGG R01513

7. 3-Phosphoserine:2-oxoglutarate aminotransferase, EC 2.6.1.52
   2-Oxoglutarate + phosphoserine <-> L-Glutamate + 3-Phosphonooxypyruvate  (cytosol)
   Genes: APL_RS03660
   KEGG R04173

8. 5,10-Methylenetetrahydrofolate:glycine hydroxymethyltransferase, EC 2.1.2.1
   H2O + Glycine + 5-10-Methylenetetrahydrofolate <-> L-Serine + Tetrahydrofolate  (cytosol)
   Genes: APL_RS01080
   KEGG R00945

9. L-serine ammonia-lyase, EC 4.2.1.13, 4.3.1.17, 4.3.1.19
   L-Serine -> NH3 + Pyruvate  (cytosol)
   Genes: APL_RS04485
   KEGG R00220

10. L-serine hydro-lyase [adding 1-C-(indol-3-yl)glycerol 3-phosphate; L-tryptophan and glyceraldehyde-3-phosphate-forming], EC 4.2.1.20
   L-Serine + Indoleglycerol phosphate -> H2O + L-Tryptophan + Glyceraldehyde3-phosphate  (cytosol)
   Genes: APL_RS02415 and APL_RS02410
   KEGG R02722

11. D-Glycerate:NADP+ 2-oxidoreductase, EC 1.1.1.79, 1.1.1.81
   NADP + Glycerate <-> NADPH + H+ + Hydroxypyruvate  (cytosol)
   Genes: APL_RS10800
   KEGG R01392

12. D-Glycerate:NAD+ 2-oxidoreductase, EC 1.1.1.26, 1.1.1.29, 1.1.1.81
   NAD + Glycerate <-> NADH + H+ + Hydroxypyruvate  (cytosol)
   Genes: APL_RS10800
   KEGG R01388

13. ATP:L-homoserine O-phosphotransferase, EC 2.7.1.39
   ATP + L-Homoserine <-> ADP + H+ + O-Phospho-L-homoserine  (cytosol)
   Genes: APL_RS01275
   KEGG R01771

14. O-phospho-L-homoserine phosphate-lyase (adding water;L-threonine-forming), EC 4.2.3.1, 4.2.99.2
   H2O + O-Phospho-L-homoserine -> Phosphate + L-Threonine  (cytosol)
   Genes: APL_RS07905 and APL_RS01395
   KEGG R01466

15. L-threonine ammonia-lyase (2-oxobutanoate-forming), EC 4.3.1.19
   L-Threonine -> NH3 + 2-Oxobutyrate  (cytosol)
   Genes: APL_RS07680
   KEGG R00996

16. O-phospho-L-serine phosphohydrolase, EC 3.1.3.3
   H2O + phosphoserine -> Phosphate + L-Serine  (cytosol)
   Genes: APL_RS06420
   KEGG R00582

Genes: APL_RS04485, APL_RS01280, APL_RS03700, APL_RS00735, APL_RS01080, APL_RS00025, APL_RS06385, APL_RS07680, APL_RS10800, APL_RS01275, APL_RS06420, APL_RS07905, APL_RS01395, APL_RS07665, APL_RS02415, APL_RS02410, APL_RS03660

Subsystem: Glycine, serine and threonine metabolism